Cardiolipin Biosynthesis CL(18:1(9Z)/16:0/22:5(7Z,10Z,13Z,16Z,19Z)/20:3(11Z,14Z,17Z)) (SMP0652086)

Organism: Rattus norvegicus
Category: Metabolite Pathway / Metabolic
Propagated by homology from SMP0

Summary
Cardiolipin (CL) is an important component of the inner mitochondrial membrane where it constitutes about 20% of the total lipid composition. It is essential for the optimal function of numerous enzymes that are involved in mitochondrial energy metabolism (Wikipedia). Cardiolipin biosynthesis occurs mainly in the mitochondria, but there also exists an alternative synthesis route for CDP-diacylglycerol that takes place in the endoplasmic reticulum. This second route may supplement this pathway. All membrane-localized enzymes are coloured dark green in the image. First, dihydroxyacetone phosphate (or glycerone phosphate) from glycolysis is used by the cytosolic enzyme glycerol-3-phosphate dehydrogenase [NAD(+)] to synthesize sn-glycerol 3-phosphate. Second, the mitochondrial outer membrane enzyme glycerol-3-phosphate acyltransferase esterifies an acyl-group to the sn-1 position of sn-glycerol 3-phosphate to form 1-acyl-sn-glycerol 3-phosphate (lysophosphatidic acid or LPA). Third, the enzyme 1-acyl-sn-glycerol-3-phosphate acyltransferase converts LPA into phosphatidic acid (PA or 1,2-diacyl-sn-glycerol 3-phosphate) by esterifying an acyl-group to the sn-2 position of the glycerol backbone. PA is then transferred to the inner mitochondrial membrane to continue cardiolipin synthesis. Fourth, magnesium-dependent phosphatidate cytidylyltransferase catalyzes the conversion of PA into CDP-diacylglycerol. Fifth, CDP-diacylglycerol--glycerol-3-phosphate 3-phosphatidyltransferase synthesizes phosphatidylglycerophosphate (PGP). Sixth, phosphatidylglycerophosphatase and protein-tyrosine phosphatase dephosphorylates PGP to form phosphatidylglycerol (PG). Last, cardiolipin synthase catalyzes the synthesis of cardiolipin by transferring a phosphatidyl group from a second CDP-diacylglycerol to PG. It requires a divalent metal cation cofactor.

References
PMID 15057822, PMID 22673903, PMID 15489334, PMID 15632090